A KEGG organism pathway
Organism: Acinetobacter sp. Z1 (Prokaryotes > Bacteria > other Gammaproteobacteria > Acinetobacter)
Projected from a reference pathway through KEGG orthologs, so not all of it need apply to this organism.
Only part of this genome's gene assignments is listed here.

Reactions:
- L-Leucine <=> 4-Methyl-2-oxopentanoate. L-Leucine + 2-Oxoglutarate <=> 4-Methyl-2-oxopentanoate + L-Glutamate (R01090, EC 2.6.1.42). Catalysed by branched-chain amino acid aminotransferase: NGC85_02980.
- Enzyme N6-(dihydrolipoyl)lysine => Enzyme N6-(lipoyl)lysine. Enzyme N6-(dihydrolipoyl)lysine + NAD+ <=> Enzyme N6-(lipoyl)lysine + NADH + H+ (R07618, EC 1.8.1.4). Catalysed by dihydrolipoyl dehydrogenase: lpdA (NGC85_04245).
- 3-Methylbutanoyl-CoA => 3-Methylcrotonyl-CoA. 3-Methylbutanoyl-CoA + FAD <=> 3-Methylcrotonyl-CoA + FADH2 (R04095, EC 1.3.8.7). Catalysed by acyl-CoA dehydrogenase: NGC85_02720.
- (S)-2-Methylbutanoyl-CoA => 2-Methylbut-2-enoyl-CoA. (S)-2-Methylbutanoyl-CoA + Acceptor <=> 2-Methylbut-2-enoyl-CoA + Reduced acceptor (R03172, EC 1.3.8.1, 1.3.8.7). Catalysed by butyryl-CoA dehydrogenase: NGC85_16245; acyl-CoA dehydrogenase: NGC85_02720.
- 2-Methylbut-2-enoyl-CoA => (2S,3S)-3-Hydroxy-2-methylbutanoyl-CoA. (2S,3S)-3-Hydroxy-2-methylbutanoyl-CoA <=> 2-Methylbut-2-enoyl-CoA + H2O (R04204, EC 4.2.1.17). Catalysed by 3-hydroxyacyl-CoA dehydrogenase / enoyl-CoA hydratase / 3-hydroxybutyryl-CoA epimerase: NGC85_03300; 3-hydroxyacyl-CoA dehydrogenase / enoyl-CoA hydratase / 3-hydroxybutyryl-CoA epimerase / enoyl-CoA isomerase: fadB (NGC85_15245).
- (2S,3S)-3-Hydroxy-2-methylbutanoyl-CoA <=> 2-Methylacetoacetyl-CoA. (2S,3S)-3-Hydroxy-2-methylbutanoyl-CoA + NAD+ <=> 2-Methylacetoacetyl-CoA + NADH + H+ (R04203, EC 1.1.1.35). Catalysed by 3-hydroxyacyl-CoA dehydrogenase / enoyl-CoA hydratase / 3-hydroxybutyryl-CoA epimerase: NGC85_03300; 3-hydroxyacyl-CoA dehydrogenase / enoyl-CoA hydratase / 3-hydroxybutyryl-CoA epimerase / enoyl-CoA isomerase: fadB.
- 2-Methylacetoacetyl-CoA => Propanoyl-CoA + Acetyl-CoA. Propanoyl-CoA + Acetyl-CoA <=> CoA + 2-Methylacetoacetyl-CoA (R00927, EC 2.3.1.16). Catalysed by acetyl-CoA acyltransferase: fadA (NGC85_15250).
- Acetyl-CoA <=> Acetoacetyl-CoA. 2 Acetyl-CoA <=> CoA + Acetoacetyl-CoA (R00238, EC 2.3.1.16). Catalysed by acetyl-CoA acyltransferase: fadA.
- 2-Methylpropanoyl-CoA => 2-Methylprop-2-enoyl-CoA. 2-Methylpropanoyl-CoA + Acceptor <=> 2-Methylprop-2-enoyl-CoA + Reduced acceptor (R02661, EC 1.3.8.1, 1.3.8.7). Catalysed by butyryl-CoA dehydrogenase: NGC85_16245; acyl-CoA dehydrogenase: NGC85_02720.
- 2-Methylprop-2-enoyl-CoA => (S)-3-Hydroxyisobutyryl-CoA. 2-Methylprop-2-enoyl-CoA + H2O <=> (S)-3-Hydroxyisobutyryl-CoA (R04224, EC 4.2.1.17). Catalysed by 3-hydroxyacyl-CoA dehydrogenase / enoyl-CoA hydratase / 3-hydroxybutyryl-CoA epimerase: NGC85_03300; 3-hydroxyacyl-CoA dehydrogenase / enoyl-CoA hydratase / 3-hydroxybutyryl-CoA epimerase / enoyl-CoA isomerase: fadB.
- 3-Methylcrotonyl-CoA <=> 3-Hydroxyisovaleryl-CoA. 3-Hydroxyisovaleryl-CoA <=> 3-Methylcrotonyl-CoA + H2O (R04137, EC 4.2.1.17). Catalysed by 3-hydroxyacyl-CoA dehydrogenase / enoyl-CoA hydratase / 3-hydroxybutyryl-CoA epimerase: NGC85_03300; 3-hydroxyacyl-CoA dehydrogenase / enoyl-CoA hydratase / 3-hydroxybutyryl-CoA epimerase / enoyl-CoA isomerase: fadB.
- Acetoacetate <=> Acetoacetyl-CoA. Succinyl-CoA + Acetoacetate <=> Succinate + Acetoacetyl-CoA (R00410, EC 2.8.3.5). Catalysed by 3-oxoacid CoA-transferase subunit A: NGC85_08315.
- L-Valine <=> 3-Methyl-2-oxobutanoic acid. L-Valine + 2-Oxoglutarate <=> 3-Methyl-2-oxobutanoic acid + L-Glutamate (R01214, EC 2.6.1.42). Catalysed by branched-chain amino acid aminotransferase: NGC85_02980.
- L-Isoleucine <=> (S)-3-Methyl-2-oxopentanoic acid. L-Isoleucine + 2-Oxoglutarate <=> (S)-3-Methyl-2-oxopentanoic acid + L-Glutamate (R02199, EC 2.6.1.42). Catalysed by branched-chain amino acid aminotransferase: NGC85_02980.

This pathway is Valine, leucine and isoleucine degradation - Acinetobacter sp. Z1.
KEGG pathway acik00280
Class: Metabolism > Amino acid metabolism
